Nucleotide salvage pathway in Klebsiella pneumoniae subsp pneumoniae LZ
Subsystem of AGORA2 Klebsiella pneumoniae subsp pneumoniae LZ, a genome-scale metabolic model of Klebsiella pneumoniae subsp pneumoniae LZ, version 2.01. It holds 4 reactions and 6 genes.
Reactions are grouped by the subsystem they have in other AGORA2 strains.

- Adenine + 5-Phospho-alpha-D-ribose 1-diphosphate → AMP + Diphosphate in the cytoplasm. Adenine Phosphoribosyltransferase (EC 2.4.2.7, 2.4.2.8), encoded by WP_016946545.1 or Y1W_RS0108390.
- Guanine + 5-Phospho-alpha-D-ribose 1-diphosphate → GMP + Diphosphate in the cytoplasm. Guanine Phosphoribosyltransferase (EC 2.4.2.22, 2.4.2.7, 2.4.2.8), encoded by Y1W_RS0103265 or Y1W_RS0109535.
- Hypoxanthine + 5-Phospho-alpha-D-ribose 1-diphosphate → IMP + Diphosphate in the cytoplasm. Hypoxanthine Phosphoribosyltransferase (Hypoxanthine) (EC 2.4.2.8), encoded by Y1W_RS0103265.
- 5-Phospho-alpha-D-ribose 1-diphosphate + uracil → Diphosphate + UMP in the cytoplasm. uracil phosphoribosyltransferase (EC 2.4.2.9), encoded by unknown gene and (WP_002913827.1 or Y1W_RS0119820).